AGORA2 Escherichia coli KTE210: Benzoate degradation
Organism: Escherichia coli KTE210
3 reactions and 2 genes.

1. 3-oxoadipyl-CoA thiolase, EC 2.3.1.174
   CoA + 3-Oxoadipyl-CoA -> Acetyl-CoA + Succinyl-CoA  (cytosol)

2. 1,2-dihydrodihydroxybenzoate dehydrogenase, EC 1.3.1.25
   cis-1,2-dihydroxycyclohexa-3,5-diene-1-carboxylate + NAD+ -> Catechol + CO2 + H+ + NADH  (cytosol)
   Genes: WP_000347652.1

3. benzoylformate carboxy-lyase
   Benzoylformate + H+ <-> Benzaldehyde + CO2  (cytosol)
   Genes: A15U_RS11230